# Folate Biosynthesis (SMP0427483)

Organism: Pseudomonas stutzeri A1501
Category: Metabolite Pathway / Metabolic
Propagated by homology from SMP0000925

## Description
The biosynthesis of folic acid begins as a product of purine nucleotides de novo biosynthesis pathway. Purine nucleotides are involved in a reaction with water through a GTP cyclohydrolase 1 protein complex, resulting in a hydrogen ion, formic acid and 7,8-dihydroneopterin 3-triphosphate. The latter compound is dephosphorylated through a dihydroneopterin triphosphate pyrophosphohydrolase resulting in the release of a pyrophosphate, hydrogen ion and 7,8-dihydroneopterin 3-phosphate. The latter product reacts with water spontaneously resulting in the release of a phosphate and a 7,8 -dihydroneopterin. 7,8 -dihydroneopterin reacts with a dihydroneopterin aldolase, releasing a glycoaldehyde and 6-hydroxymethyl-7,9-dihydropterin. Continuing, 6-hydroxymethyl-7,9-dihydropterin is phosphorylated with a ATP-driven 6-hydroxymethyl-7,8-dihydropterin pyrophosphokinase resulting in a (2-amino-4-hydroxy-7,8-dihydropteridin-6-yl)methyl diphosphate. Chorismate is metabolized by reacting with L-glutamine through a 4-amino-4-deoxychorismate synthase resulting in L-glutamic acid and 4-amino-4-deoxychorismate. The latter product is then catalyzed via an aminodeoxychorismate lyase resulting in pyruvic acid, hydrogen ion and p-aminobenzoic acid. (2-amino-4-hydroxy-7,8-dihydropteridin-6-yl)methyl diphosphate and p-aminobenzoic acid react with the help of a dihydropteroate synthase resulting in pyrophosphate and 7,8-dihydropteroic acid. This compound then reacts with L-glutamic acid through an ATP driven bifunctional folylpolyglutamate synthease / dihydrofolate synthease resulting in a 7,8-dihydrofolate monoglutamate. 7,8-dihydrofolate monoglutamate is then reduced via a NADPH mediated dihydrofolate reductase resulting in a tetrahydrofate which will continue and become a metabolite of the folate pathway